2020964.0 (lanl/friendlyNets): Sulfur metabolism
Organism: Bifidobacterium margollesii
3 reactions and 1 gene.
The model file names no subsystems; reactions are grouped by the subsystem or pathway that their identifiers have in BiGG, VMH, KEGG or MetaCyc, so a group may be only a fragment of its pathway.

1. adenosine 3',5'-bisphosphate,sulfite:oxidized-thioredoxin oxidoreductase (3'-phosphoadenosine-5'-phosphosulfate -forming), EC 1.8.4.8
   3-phosphoadenylylsulfate + trdrd => Adenosine 3-5-bisphosphate + H+ + Sulfite + trdox  (cytosol)
   Genes: WP_101617030.1

2. hydrogen-sulfide:flavocytochrome c oxidoreductase, EC 1.8.2.3
   2 Cytochrome c3+ + H2S => S + H+ + 2 Cytochrome c2+  (cytosol)

3. rxn40040_c0
   5 H2O + 8 Cytochrome c3+ + H2S2O3 => 2 Sulfate + 11 H+ + 8 Cytochrome c2+  (cytosol)